GCA_000018045.1 (dienerlab/2026_strain_course): 2-hydroxypenta-2,4-dienoate degradation
Organism: an organism or community that the file does not name
4 reactions and 3 genes.

1. acetaldehyde:NAD+ oxidoreductase (CoA-acetylating), EC 1.2.1.10
   NAD + CoA + Acetaldehyde <=> H+ + NADH + Acetyl-CoA  (cytosol)
   Genes: CP000822_1_1101 or CP000822_1_282

2. 4-hydroxy-2-oxopentanoate pyruvate-lyase (acetaldehyde-forming), EC 4.1.3.39
   Pyruvate + Acetaldehyde <=> 4-Hydroxy-2-oxovalerate  (cytosol)
   Genes: CP000822_1_3761

3. butanal:NAD+ oxidoreductase (CoA-acylating), EC 1.2.1.10
   NAD + CoA + Butanal <=> H+ + NADH + Butyryl-CoA  (cytosol)
   Genes: CP000822_1_1101 or CP000822_1_282

4. 4-hydroxy-2-oxopentanoate aldolase(p-xylene), EC 4.1.3.39
   Pyruvate + Propanal <=> 4-Hydroxy-2-oxohexanoate  (cytosol)
   Genes: CP000822_1_3761